Glycine and Serine Metabolism in an organism or community that the file does not name
Subsystem of bg11-EX_photon_e:159.35-EX_no3_e:0.08-no_N_7d_28Context_Model (extrevaro/e-merlin), a genome-scale metabolic model of an organism or community that the file does not name. It holds 4 reactions and 4 genes.
The model file names no subsystems; reactions are grouped by the subsystem or pathway that their identifiers have in BiGG, VMH, KEGG or MetaCyc, so a group may be only a fragment of its pathway.

1. Glycine hydroxymethyltransferase, reversible, EC 2.1.2.1
   5,6,7,8-Tetrahydrofolate + L-Serine <-> H2O + Glycine + 5,10-Methylenetetrahydrofolate  (cytosol)
   Genes: SGL_RS04690

2. Alanine glyoxylate aminotransferase  irreversible, EC 2.6.1.44
   L-Alanine + Glyoxylate <-> Pyruvate + Glycine  (cytosol)
   Genes: SGL_RS11200

3. Homoserine dehydrogenase  NADH   irreversible, EC 1.1.1.3
   H+ + Nicotinamide adenine dinucleotide - reduced + L-Aspartate 4-semialdehyde <-> Nicotinamide adenine dinucleotide + L-Homoserine  (cytosol)
   Genes: SGL_RS14120

4. Phosphoglycerate dehydrogenase, EC 1.1.1.95
   Nicotinamide adenine dinucleotide + 3-Phospho-D-glycerate -> H+ + Nicotinamide adenine dinucleotide - reduced + 3-Phosphohydroxypyruvate  (cytosol)
   Genes: SGL_RS08600